Histidine metabolism in an organism or community that the file does not name
Subsystem of SRR9205905.asm1 (Gibbons-Lab/2021_microbiome_course_data), a genome-scale metabolic model of an organism or community that the file does not name. It holds 18 reactions and 17 genes.
The model file names no subsystems; reactions are grouped by the subsystem or pathway that their identifiers have in BiGG, VMH, KEGG or MetaCyc, so a group may be only a fragment of its pathway.

1. N Formyl L glutamate amidohydrolase (NFORGLUAH2)
   N-Formyl-L-glutamate + H2O => Formate + L-Glutamate + H+  (cytosol)

2. Histidinol-phosphate transaminase (HSTPT), EC 2.6.1.9
   L-Glutamate + 3-(Imidazol-4-yl)-2-oxopropyl phosphate => 2-Oxoglutarate + L-Histidinol phosphate  (cytosol)
   Genes: k141_18_69 or k141_30_6 or k141_45_263

3. Histidinol-phosphatase (HISTP), EC 3.1.3.15
   H2O + L-Histidinol phosphate => L-Histidinol + Phosphate  (cytosol)
   Genes: k141_45_262 or k141_8_55

4. Histidinol dehydrogenase, cytosol (HDH), EC 1.1.1.23
   H2O + L-Histidinol + 2 Nicotinamide adenine dinucleotide => 3 H+ + L-Histidine + 2 Nicotinamide adenine dinucleotide - reduced  (cytosol)
   Genes: k141_45_264

5. Histidase r (HISDr), EC 4.3.1.3
   L-Histidine => Ammonium + Urocanate  (cytosol)
   Genes: k141_25_10

6. Urocanase (URCN), EC 4.2.1.49
   H2O + Urocanate => 4-Imidazolone-5-propanoate  (cytosol)
   Genes: k141_25_14

7. Imidazolonepropionase (IZPN), EC 3.5.2.7
   4-Imidazolone-5-propanoate + H2O => N-Formimidoyl-L-glutamate  (cytosol)
   Genes: k141_25_12

8. Formimidoyltransferase cyclodeaminase (GluForTx), EC 2.1.2.5, 4.3.1.4
   N-Formimidoyl-L-glutamate + 5,6,7,8-Tetrahydrofolate => 5-Formiminotetrahydrofolate + L-Glutamate  (cytosol)
   Genes: k141_25_13

9. Histidinol dehydrogenase (HISTD), EC 1.1.1.23
   H2O + L-Histidinol + 2 Nicotinamide adenine dinucleotide => 3 H+ + L-Histidine + 2 Nicotinamide adenine dinucleotide - reduced  (cytosol)
   Genes: k141_45_264

10. Histidinol dehydrogenase step (Histidinal forming) (HISTDa)
   L-Histidinol + Nicotinamide adenine dinucleotide <=> H+ + L-histidinal + Nicotinamide adenine dinucleotide - reduced  (cytosol)
   Genes: k141_45_264

11. Histidinol dehydrogenase (histidine forming) (HISTDb)
   H2O + L-histidinal + Nicotinamide adenine dinucleotide => 2 H+ + L-Histidine + Nicotinamide adenine dinucleotide - reduced  (cytosol)
   Genes: k141_45_264

12. Phosphoribosylpyrophosphate synthetase (PRPPS), EC 2.7.6.1
   ATP + Alpha-D-Ribose 5-phosphate <=> AMP + H+ + 5-Phospho-alpha-D-ribose 1-diphosphate  (cytosol)
   Genes: k141_5_525

13. ATP phosphoribosyltransferase (ATPPRT), EC 2.4.2.17
   ATP + 5-Phospho-alpha-D-ribose 1-diphosphate => Diphosphate + 1-(5-Phosphoribosyl)-ATP  (cytosol)
   Genes: k141_45_265

14. Phosphoribosyl-ATP pyrophosphatase (PRATPP), EC 3.6.1.31
   H2O + 1-(5-Phosphoribosyl)-ATP => H+ + Diphosphate + 1-(5-Phosphoribosyl)-AMP  (cytosol)
   Genes: k141_14_62 or k141_45_129 or k141_45_264

15. Phosphoribosyl-AMP cyclohydrolase (PRAMPC), EC 3.5.4.19
   H2O + 1-(5-Phosphoribosyl)-AMP => 1-(5-Phosphoribosyl)-5-[(5-phosphoribosylamino)methylideneamino]imidazole-4-carboxamide  (cytosol)
   Genes: k141_45_129 or k141_45_264

16. 1-(5-phosphoribosyl)-5-[(5-phosphoribosylamino)methylideneamino)imidazole-4-carboxamide isomerase (PRMICI), EC 5.3.1.16
   1-(5-Phosphoribosyl)-5-[(5-phosphoribosylamino)methylideneamino]imidazole-4-carboxamide <=> 5-[(5-phospho-1-deoxyribulos-1-ylamino)methylideneamino]-1-(5-phosphoribosyl)imidazole-4-carboxamide  (cytosol)
   Genes: k141_45_130 or k141_45_131

17. Imidazole-glycerol-3-phosphate synthase (IG3PS), EC 2.4.2.-, 4.1.3.-
   L-Glutamine + 5-[(5-phospho-1-deoxyribulos-1-ylamino)methylideneamino]-1-(5-phosphoribosyl)imidazole-4-carboxamide => 5-Amino-1-(5-Phospho-D-ribosyl)imidazole-4-carboxamide + D-erythro-1-(Imidazol-4-yl)glycerol 3-phosphate + L-Glutamate + H+  (cytosol)
   Genes: k141_45_130 or k141_45_132 or (k141_45_130 and k141_45_132)

18. Imidazoleglycerol-phosphate dehydratase (IGPDH), EC 4.2.1.19
   D-erythro-1-(Imidazol-4-yl)glycerol 3-phosphate => H2O + 3-(Imidazol-4-yl)-2-oxopropyl phosphate  (cytosol)
   Genes: k141_45_262

Genes: k141_45_265, k141_25_13, k141_45_264, k141_25_10, k141_45_262, k141_8_55, k141_18_69, k141_30_6, k141_45_263, k141_45_130, k141_45_132, k141_25_12, k141_45_129, k141_14_62, k141_45_131, k141_5_525, k141_25_14